SRR9219958.asm1 (Gibbons-Lab/2021_microbiome_course_data): Fructose and mannose metabolism
Organism: an organism or community that the file does not name
7 reactions and 11 genes.
The model file names no subsystems; reactions are grouped by the subsystem or pathway that their identifiers have in BiGG, VMH, KEGG or MetaCyc, so a group may be only a fragment of its pathway.

1. CD6P
   CTP + D-Fructose 6-phosphate -> CDP + D-Fructose 1,6-bisphosphate + H+  (cytosol)
   Genes: k141_58_2

2. D Fructose 1 phosphate D glyceraldehyde 3 phosphate lyase, EC 4.1.2.13
   D-Fructose 1-phosphate <-> Dihydroxyacetone phosphate + D-Glyceraldehyde  (cytosol)
   Genes: k141_116_7 or k141_172_1 or k141_79_10

3. ID6P
   D-Fructose 6-phosphate + ITP -> D-Fructose 1,6-bisphosphate + H+ + IDP  (cytosol)
   Genes: k141_58_2

4. Mannose 1 phosphate guanylyltransferase, EC 2.7.7.13
   GTP + H+ + D-Mannose 1-phosphate -> GDP-D-mannose + Diphosphate  (cytosol)
   Genes: k141_155_27 or k141_164_25

5. L-rhamnose transport via proton symport
   H+ [extracellular space] + L-Rhamnose [extracellular space] -> H+ [cytosol] + L-Rhamnose [cytosol]
   Genes: k141_140_18

6. D sorbitol dehydrogenase  D fructose producing, EC 1.1.1.14, 1.1.1.15
   NAD+ + D-Sorbitol -> D-Fructose + H+ + NADH  (cytosol)
   Genes: k141_14_2 or k141_27_8 or k141_30_18 or k141_43_69

7. UTP:D-fructose-6-phosphate 1-phosphotransferase EC:2.7.1.11
   D-Fructose 6-phosphate + UTP -> D-Fructose 1,6-bisphosphate + H+ + UDP  (cytosol)
   Genes: k141_58_2

Genes: k141_58_2, k141_116_7, k141_172_1, k141_79_10, k141_155_27, k141_164_25, k141_140_18, k141_14_2, k141_27_8, k141_30_18, k141_43_69